Benzoate degradation in Bacteroides fragilis CL03T12C07
Subsystem of 997879.7 (emmamglass/PATHGENN), a genome-scale metabolic model of Bacteroides fragilis CL03T12C07. It holds 3 reactions and 6 genes.
The model file names no subsystems; reactions are grouped by the subsystem or pathway that their identifiers have in BiGG, VMH, KEGG or MetaCyc, so a group may be only a fragment of its pathway.
The model names genes by KEGG entries, such as bsa:Bacsa_1222. These are probably homologs, not this organism's own genes.

reaction | equation | compartment | EC | gene rule | PMID
4-Carboxymuconolactone carboxy-lyase | 4-Carboxymuconolactone + H+ => 3-oxoadipate-enol-lactone + CO2 | cytosol | 4.1.1.44 | bsa:Bacsa_1222 or fad:CDH04_06500 or vbc:C5Q97_18630 or bfs:BF9343_2051 | -
2,5-Dihydro-5-oxofuran-2-acetate lyase (decyclizing) | cis,cis-Muconate + H+ <=> (+)-Muconolactone | cytosol | 5.5.1.1 | psuu:Psuf_018500 | -
4-oxalocrotonate tautomerase | 2-Hydroxymuconate <=> 4-Oxalocrotonate | cytosol | 5.3.2.-, 5.3.2.6 | bfr:BF1962 | -